One subsystem of AGORA2 Staphylococcus aureus M0001, a genome-scale metabolic model of Staphylococcus aureus M0001, version 2.01: 3 reactions and 2 genes.

reaction | equation | compartment | EC | gene rule | PMID
6, 7-Dihydropteridine Reductase | 6,7-dihydrobiopterin + H+ + NADH → NAD+ + 5,6,7,8-tetrahydrobiopterin | cytosol | 1.5.1.34 | SWC_RS13975 | -
GTP Cyclohydrolase I | GTP + H2O → 7,8-dihydroneopterin 3-triphosphate(4-) + Formate + H+ | cytosol | 3.5.4.16 | 1157004.3.1196_2.peg | -
NADPH:6, 7-Dihydropteridine Oxidoreductase Ec:1.5.1.34 | 6,7-dihydrobiopterin + H+ + NADPH → NADP+ + 5,6,7,8-tetrahydrobiopterin | cytosol | - | SWC_RS13975 | -

Genes: SWC_RS13975, 1157004.3.1196_2.peg

Subsystem: Tetrahydrobiopterin metabolism